blankName (saracardoso/Metabolic_Models): Cysteine and methionine metabolism
Organism: Homo sapiens
40 reactions and 39 genes.

1. MAR03877, EC 3.3.1.1
   H2O + SAH -> adenosine + homocysteine  (cytosol)
   Genes: AHCY or AHCYL2 or AHCYL1
   Evidence: PMID 8093102

2. MAR03879, EC 4.2.1.22
   homocysteine + serine -> H2O + L-cystathionine  (cytosol)
   Genes: CBS
   Evidence: PMID 681363

3. MAR03881, EC 4.4.1.1
   H2O + L-cystathionine -> 2-oxobutyrate + cysteine + H+ + NH3  (cytosol)
   Genes: CTH
   Evidence: PMID 10212249, 629532 Closed in the default model.

4. MAR03912, EC 2.6.1.1, 2.6.1.3
   AKG + cysteine <-> glutamate + mercaptopyruvate  (cytosol)
   Genes: GOT1 or GOT2
   Evidence: PMID 7426616, 7719646

5. MAR05391, EC 2.6.1.5
   4-methylthio-2-oxobutanoic acid + glutamate -> AKG + methionine  (cytosol)
   Genes: TAT Closed in the default model.

6. MAR08066, EC 2.6.1.1, 2.6.1.3
   3-sulfopyruvate + glutamate <-> AKG + L-cysteate  (cytosol)
   Genes: GOT1 or GOT2

7. MAR03875, EC 2.5.1.6
   ATP + H2O + methionine -> Pi + PPi + SAM  (cytosol)
   Genes: MAT2B or MAT1A or MAT2A
   Evidence: PMID 7213623 Closed in the default model.

8. MAR05390, EC 1.4.3.2
   H2O + methionine + O2 -> 4-methylthio-2-oxobutanoic acid + H+ + H2O2 + NH3  (cytosol)
   Genes: IL4I1

9. Methionine Transaminase (MAR09953), EC 3.1.1.3
   methionine + pyruvate -> alanine + 4-Methyl-Thio-Oxo-Butyrate  (cytosol)
   Evidence: PMID 1770796, 3689352, 7848263, 619045 Closed in the default model.

10. Methionine Decarboxylase (MAR09954), EC 3.1.1.3
   H+ + 4-Methyl-Thio-Oxo-Butyrate -> CO2 + 3-Methyl-Thio-Propionate  (cytosol)
   Evidence: PMID 100496, 619045 Closed in the default model.

11. MAR03928, EC 2.8.1.2
   H+ + mercaptopyruvate + sulfite -> H2S2O3 + pyruvate  (cytosol)
   Genes: MPST or TST
   Evidence: PMID 1953758, 851908 Closed in the default model.

12. L-Cysteine L-Homocysteine-Lyase (Deaminating) (MAR02027), EC 4.4.1.1
   cysteine + H2O <-> H+ + H2S + NH4+ + pyruvate  (cytosol)
   Genes: CTH
   Evidence: PMID 10212249, 629532

13. MAR04323, EC 4.2.1.22
   H+ + H2S + serine -> cysteine + H2O  (cytosol)
   Genes: CBS
   Evidence: PMID 681363 Closed in the default model.

14. MAR04302, EC 4.4.1.1, 4.4.1.8
   cysteine + H2O -> 2 H+ + H2S + NH3 + pyruvate  (cytosol)
   Genes: CTH
   Evidence: PMID 10212249, 629532 Closed in the default model.

15. MAR08682
   cystine + 2 GSH <-> 2 cysteine + GSSG  (cytosol)

16. MAR08685
   3-mercaptolactate + cysteine + NAD+ -> 3-mercaptolactate-cysteine-disulfide + H+ + NADH  (cytosol) Closed in the default model.

17. Formation of Sulfocysteine (MAR08993)
   cysteine + H+ + sulfite -> S-Sulfo-L-Cysteine  (cytosol)
   Evidence: PMID 2621485 Closed in the default model.

18. Formation of Homocystine (MAR11299)
   2 GSH + L-Homocystine <-> GSSG + 2 homocysteine  (cytosol)
   Evidence: PMID 6808450, 24302617

19. MAR03917, EC 2.1.1.13
   5-methyl-THF + homocysteine -> H+ + methionine + THF  (cytosol)
   Genes: MTR
   Evidence: PMID 7961628, 9013615

20. MAR03920, EC 3.1.1.2
   H2O + homocysteine-thiolactone <-> H+ + homocysteine  (cytosol)
   Genes: PON1 or PON3 or PON2
   Evidence: PMID 12234471, 11226414

21. MAR06515, EC 2.8.1.2
   mercaptopyruvate + sulfite -> pyruvate + thiosulfate  (cytosol)
   Genes: MPST or TST

22. MAR06518, EC 2.8.1.2
   hydrogen-cyanide + mercaptopyruvate -> H+ + pyruvate + thiocyanate  (cytosol)
   Genes: MPST or TST

23. MAR03919, EC 3.5.1.14
   H2O + N-acetylmethionine -> acetate + methionine  (cytosol)
   Genes: ABHD14A-ACY1 or ACY1
   Evidence: PMID 9518469 Closed in the default model.

24. MAR03995, EC 1.8.1.9
   cystine + H+ + NADPH -> 2 cysteine + NADP+  (cytosol)
   Genes: ATG9B or TXNRD2 or TXNRD3 or TXNRD1
   Evidence: PMID 18042542 Closed in the default model.

25. MAR03996, EC 1.8.1.6
   cystine + H+ + NADH -> 2 cysteine + NAD+  (cytosol) Closed in the default model.

26. MAR05381
   PAPS + thioredoxin -> 2 H+ + oxidized thioredoxin + PAP + sulfite  (cytosol)
   Genes: SULT1A3

27. MAR05385, EC 5.3.1.23
   methylthioribose-1p -> S-methyl-5-thio-D-ribulose-1-phosphate  (cytosol)
   Genes: MRI1

28. MAR05386, EC 4.2.1.109
   S-methyl-5-thio-D-ribulose-1-phosphate -> 2,3-diketo-5-methylthiopentyl-1-phosphate + H2O  (cytosol)
   Genes: APIP

29. Acireductone Synthase (MAR05387), EC 3.1.3.77
   2,3-diketo-5-methylthiopentyl-1-phosphate + H2O -> 1,2-dihydroxy-5-(methylthio)pent-1-en-3-one + Pi  (cytosol)
   Genes: ENOPH1
   Evidence: PMID 21749716

30. Acireductone Dixoygenase 1 (MAR05389), EC 1.13.11.54
   1,2-dihydroxy-5-(methylthio)pent-1-en-3-one + O2 -> 4-methylthio-2-oxobutanoic acid + formate + 2 H+  (cytosol)
   Genes: ADI1
   Evidence: PMID 21749716

31. MAR05418, EC 2.3.1.1
   CoA + H+ + N-acetylmethionine -> acetyl-CoA + methionine  (mitochondria)
   Genes: NAGS
   Evidence: PMID 12594532, 12459178 Closed in the default model.

32. MAR05419, EC 2.3.1.1
   CoA + H+ + N-acetyl-L-cysteine <-> acetyl-CoA + cysteine  (mitochondria)
   Genes: NAGS
   Evidence: PMID 8898873, 7126172

33. MAR06519, EC 1.1.1.27
   3-mercaptolactate + NAD+ -> H+ + mercaptopyruvate + NADH  (cytosol)
   Genes: LDHB or UEVLD or LDHC or LDHAL6A or LDHAL6B Closed in the default model.

34. MAR06520, EC 2.8.1.1
   hydrogen-cyanide + thiosulfate -> H+ + sulfite + thiocyanate  (mitochondria)
   Genes: MPST or TST
   Evidence: PMID 1953758, 9070219 Closed in the default model.

35. MAR04189, EC 1.8.3.1
   H2O + O2 + sulfite -> H2O2 + sulfate  (mitochondria)
   Genes: SUOX
   Evidence: PMID 12763039, 16475804, 17459792 Closed in the default model.

36. MAR08062
   dehydroalanine + NADPH + PAPS -> L-cysteate + NADP+ + PAP  (cytosol)
   Genes: SULT1A3

37. MAR08068, EC 1.1.1.37
   (S)-3-sulfolactate + NAD+ <-> 3-sulfopyruvate + H+ + NADH  (cytosol)
   Genes: MDH1 or MDH1B

38. MAR08069, EC 1.1.1.37
   (S)-3-sulfolactate + NAD+ <-> 3-sulfopyruvate + H+ + NADH  (mitochondria)
   Genes: MDH2

39. MAR08067, EC 2.6.1.1, 2.6.1.3
   3-sulfopyruvate + glutamate <-> AKG + L-cysteate  (mitochondria)
   Genes: GOT2

40. Hypotaurine Oxidase, Extracellular (MAR08974)
   O2 + 2 hypotaurine -> 2 taurine  (extracellular) Closed in the default model.